Triacylglycerol Degradation TG(22:1(13Z)/22:1(13Z)/18:3(9Z,12Z,15Z)) (SMP0014192, PW015056)

Organism: Arabidopsis thaliana
Category: Metabolite Pathway / Metabolic

Description:
In higher plants, the primary seed storage reserve is triacylglycerol rather than carbohydrates. Thus, triacylglycerol degradation is an important pathway from which plants obtain energy for growth. First, triacylglycerol lipase, an enzyme localized to the oil body (storage vacuole) membrane, catalyzes the conversion of a triglyceride into a 1,2-diglyceride. Second, the predicted enzyme diglyceride lipase (coloured orange in the image) is theorized to catalyze the conversion of a 1,2-diglyceride iinto a 2-acylglycerol. Third, a 2-acylglycerol is spontaneously converted into a 1-monoglyceride. Fourth, acylhydrolase catalyzes the conversion of a 1-monoglyceride into glycerol. Fifth, glycerol kinase catalyzes the conversion of glycerol into glycerol 3-phosphate. Sixth, glycerol-3-phosphate dehydrogenase (coloured dark green in the image), localized to the mitochondrial inner membrane, catalyzes the conversion of glycerol 3-phosphate into glycerone phosphate.

Steps:
1. Water + TG(22:1(13Z)/22:1(13Z)/18:3(9Z,12Z,15Z)) => Alpha-Linolenic acid + Hydrogen Ion + DG(22:1(13Z)/22:1(13Z)/0:0); catalyst: triacylglycerol lipase (SDP1); EC 3.1.1.3
2. Water + DG(22:1(13Z)/22:1(13Z)/0:0) => MG(0:0/22:1(13Z)/0:0) + Hydrogen Ion + Erucic acid; catalyst: diglyceride lipase (?); EC 3.1.1.34/3.1.1.79
3. MG(0:0/22:1(13Z)/0:0) => MG(22:1(13Z)/0:0/0:0); spontaneous
4. Water + MG(22:1(13Z)/0:0/0:0) => Glycerol + Hydrogen Ion + Erucic acid; catalyst: acylhydrolase (DSEL); EC 3.1.1.23
5. Glycerol + Adenosine triphosphate <=> Adenosine diphosphate + Hydrogen Ion + Glycerol 3-phosphate; catalyst: glycerol kinase (NHO1); EC 2.7.1.30
6. Transport: Glycerol 3-phosphate [Cytosol] => Glycerol 3-phosphate [Mitochondrial Inner Membrane]; transporter: glycerol 3-phosphate transporter (?)
7. Glycerol 3-phosphate + an electron-transfer quinone => Glycerone phosphate + electron-transfer quinol; catalyst: glycerol-3-phosphate dehydrogenase (SDP6); EC 1.1.5.3

Linked pathways:
diacylglycerol and triacylglycerol biosynthesis via TG(22:1(13Z)/22:1(13Z)/18:3(9Z,12Z,15Z))

Proteins:
glycerol kinase (NHO1, Q9M8L4); acylhydrolase (DSEL, O49523); glycerol 3-phosphate transporter (?, Z0Z000); glycerol-3-phosphate dehydrogenase (SDP6, Q9SS48); diglyceride lipase (?, Z0Z000); triacylglycerol lipase (SDP1, Q9LZA6)

Metabolites:
Adenosine diphosphate; Adenosine triphosphate; Alpha-Linolenic acid; DG(22:1(13Z)/22:1(13Z)/0:0); Erucic acid; Glycerol; Glycerol 3-phosphate; Glycerone phosphate; Hydrogen Ion; MG(0:0/22:1(13Z)/0:0); MG(22:1(13Z)/0:0/0:0); TG(22:1(13Z)/22:1(13Z)/18:3(9Z,12Z,15Z)); Water; an electron-transfer quinone; electron-transfer quinol

References:
PMID 22303259, PMID 21477884, PMID 14756771, PMID 12586344, PMID 11130712, PMID 27862469, PMID 11130713